Histidine metabolism in Neisseria mucosa
Subsystem of KBase model GCF_002073715.2, a genome-scale metabolic model of Neisseria mucosa. It holds 11 reactions and 12 genes.
The model file names no subsystems; reactions are grouped by the subsystem or pathway that their identifiers have in BiGG, VMH, KEGG or MetaCyc, so a group may be only a fragment of its pathway.

- 2-Oxoglutarate + L-histidinol-phosphate <-> L-Glutamate + imidazole acetol-phosphate in the cytosol. 5-Amino-2-oxopentanoate:2-oxoglutarate aminotransferase (EC 2.6.1.9), encoded by A6J88_RS15000.
- ATP + PRPP -> PPi + H+ + Phosphoribosyl-ATP in the cytosol. 1-(5-phospho-D-ribosyl)-ATP:diphosphate phospho-alpha-D-ribosyl-transferase (EC 2.4.2.17), encoded by A6J88_RS21115 or A6J88_RS23810.
- H2O + Phosphoribosyl-ATP -> PPi + 2 H+ + Phosphoribosyl-AMP in the cytosol. Phosphoribosyl-ATP pyrophosphohydrolase (EC 3.6.1.31), encoded by A6J88_RS27495 and A6J88_RS27500.
- H2O + Phosphoribosyl-AMP <-> phosphoribosylformiminoaicar-phosphate in the cytosol. 1-(5-phospho-D-ribosyl)-AMP 1,6-hydrolase (EC 3.5.4.19), encoded by A6J88_RS27495 and A6J88_RS27500.
- H+ + phosphoribosylformiminoaicar-phosphate <-> phosphoribulosylformimino-AICAR-phosphate in the cytosol. N-(5'-Phospho-D-ribosylformimino)-5-amino-1- (5''-phospho-D-ribosyl)-4-imidazolecarboxamide ketol-isomerase (EC 5.3.1.16), encoded by A6J88_RS27515.
- L-Glutamine + phosphoribulosylformimino-AICAR-phosphate -> L-Glutamate + 2 H+ + D-erythro-imidazol-glycerol-phosphate + AICAR in the cytosol. Imidazole-glycerol-3-phosphate synthase (EC 2.4.2.-, 4.1.3.-, 4.3.2.10), encoded by A6J88_RS27505 and A6J88_RS27520.
- D-erythro-imidazol-glycerol-phosphate -> H2O + imidazole acetol-phosphate in the cytosol. D-erythro-1-(Imidazol-4-yl)glycerol 3-phosphate hydro-lyase (EC 4.2.1.19), encoded by A6J88_RS14995.
- H2O + L-histidinol-phosphate -> Phosphate + L-Histidinol in the cytosol. L-Histidinol-phosphate phosphohydrolase (EC 3.1.3.15), encoded by A6J88_RS20135.
- NAD + L-Histidinol <-> NADH + H+ + L-Histidinal in the cytosol. L-Histidinol:NAD+ oxidoreductase (EC 1.1.1.23), encoded by A6J88_RS21105.
- H2O + NAD + L-Histidinal -> NADH + 2 H+ + L-Histidine in the cytosol. L-Histidinal:NAD+ oxidoreductase (EC 1.1.1.23), encoded by A6J88_RS21105.
- H2O + NAD + Imidazole acetaldehyde -> NADH + 2 H+ + 4-Imidazoleacetate in the cytosol. Imidazole acetaldehyde:NAD+ oxidoreductase (EC 1.2.1.3), encoded by A6J88_RS20280.

Genes: A6J88_RS15000, A6J88_RS21115, A6J88_RS23810, A6J88_RS20135, A6J88_RS21105, A6J88_RS27495, A6J88_RS27500, A6J88_RS27515, A6J88_RS27505, A6J88_RS27520, A6J88_RS20280, A6J88_RS14995